One subsystem of Path2Models BMID000000140371, a genome-scale metabolic model of Nostoc punctiforme (strain ATCC 29133 / PCC 73102): 4 reactions and 3 genes.
The model assigns no subsystems; reactions are grouped by the KEGG pathway of their KEGG reaction, so a group may be only a fragment of its pathway. Arrows are two-way because the pipeline did not curate directions.

1. acetaldehyde:NAD+ oxidoreductase (CoA-acetylating), EC 1.2.1.10
   H(+) + NADH(2-) + acetyl-CoA(4-) ⇌ CoA + acetaldehyde + NAD(+)  (intracellular)
   Genes: Npun_F2137 or MetaCyc_GJNP_2074_MONOMER

2. R05297, EC 4.2.1.132, 4.2.1.80
   2-Hydroxy-cis-hex-2,4-dienoate + H2O ⇌ 4-hydroxy-2-oxohexanoate  (intracellular)

3. R05298, EC 4.1.3.-, 4.1.3.39
   pyruvate + propanal ⇌ 4-hydroxy-2-oxohexanoate  (intracellular)

4. R05138, EC 3.7.1.-
   H2O + 2-Hydroxy-6-keto-2,4-heptadienoate ⇌ H(+) + acetate + 2-Hydroxy-2,4-pentadienoate  (intracellular)
   Genes: MetaCyc_GJNP_1928_MONOMER

Genes: Npun_F2137, MetaCyc_GJNP_2074_MONOMER, MetaCyc_GJNP_1928_MONOMER

Subsystem: Xylene degradation